Pathway: Thiamine metabolism - Staphylococcus aureus subsp. aureus MSSA476 (MSSA)
KEGG pathway sas00730
Organism: Staphylococcus aureus subsp. aureus MSSA476 (MSSA) (Prokaryotes > Bacteria > Bacilli > Staphylococcus)
Genes are placed on KEGG's reference pathway by orthology. The organism may not use every step.
Class: Metabolism > Metabolism of cofactors and vitamins

[Thiamine salvage pathway, HMP/HET => TMP (module M00899, complete in this genome)]
(1) 5-(2-Hydroxyethyl)-4-methylthiazole => 4-Methyl-5-(2-phosphooxyethyl)thiazole. ATP + 5-(2-Hydroxyethyl)-4-methylthiazole <=> ADP + 4-Methyl-5-(2-phosphooxyethyl)thiazole (R04448, EC 2.7.1.50). Catalysed by hydroxyethylthiazole kinase: SAS1996.
(2) New starting compound: 4-Amino-5-hydroxymethyl-2-methylpyrimidine => 4-Amino-2-methyl-5-(phosphooxymethyl)pyrimidine. ATP + 4-Amino-5-hydroxymethyl-2-methylpyrimidine <=> ADP + 4-Amino-2-methyl-5-(phosphooxymethyl)pyrimidine (R03471, EC 2.7.1.49). Catalysed by hydroxymethylpyrimidine/phosphomethylpyrimidine kinase: SAS1997.
(3) 4-Amino-2-methyl-5-(phosphooxymethyl)pyrimidine => 4-Amino-5-hydroxymethyl-2-methylpyrimidine diphosphate. ATP + 4-Amino-2-methyl-5-(phosphooxymethyl)pyrimidine <=> ADP + 4-Amino-5-hydroxymethyl-2-methylpyrimidine diphosphate (R04509, EC 2.7.4.7). Catalysed by hydroxymethylpyrimidine/phosphomethylpyrimidine kinase: SAS1997.
(4) 4-Amino-5-hydroxymethyl-2-methylpyrimidine diphosphate + 4-Methyl-5-(2-phosphooxyethyl)thiazole => Thiamin monophosphate. 4-Amino-5-hydroxymethyl-2-methylpyrimidine diphosphate + 4-Methyl-5-(2-phosphooxyethyl)thiazole <=> Diphosphate + Thiamin monophosphate (R03223, EC 2.5.1.3). Catalysed by thiamine-phosphate pyrophosphorylase: SAS1995.

[Further reactions]
  Adenylyl-[sulfur-carrier protein] => Thiocarboxy-[sulfur-carrier protein]. [Enzyme]-S-sulfanylcysteine + Adenylyl-[sulfur-carrier protein] + Reduced acceptor <=> AMP + Thiocarboxy-[sulfur-carrier protein] + [Enzyme]-cysteine + Acceptor (R07461, EC 2.8.1.4). Catalysed by tRNA uracil 4-sulfurtransferase: SAS1642.
  4-Amino-5-hydroxymethyl-2-methylpyrimidine diphosphate + 2-(2-Carboxy-4-methylthiazol-5-yl)ethyl phosphate => Thiamin monophosphate. 4-Amino-5-hydroxymethyl-2-methylpyrimidine diphosphate + 2-(2-Carboxy-4-methylthiazol-5-yl)ethyl phosphate <=> Thiamin monophosphate + Diphosphate + CO2 (R10712, EC 2.5.1.3). Catalysed by thiamine-phosphate pyrophosphorylase: SAS1995.
  Thiamin monophosphate => Thiamine. Thiamin monophosphate + H2O <=> Thiamine + Orthophosphate (R02135, EC 3.1.3.1, 3.1.3.100). Catalysed by alkaline phosphatase: SAS2513; ribosome biogenesis GTPase / thiamine phosphate phosphatase: SAS1155.
  Thiamine => Thiamin diphosphate. ATP + Thiamine <=> AMP + Thiamin diphosphate (R00619, EC 2.7.6.2). Catalysed by thiamine pyrophosphokinase: SAS1157.
  Thiamin diphosphate => Thiamin monophosphate. Thiamin diphosphate + H2O <=> Thiamin monophosphate + Orthophosphate (R00615, EC 3.6.1.-). Catalysed by ribosome biogenesis GTPase / thiamine phosphate phosphatase: SAS1155.
  Thiamin diphosphate => Thiamin triphosphate. Thiamin diphosphate + ADP <=> Thiamin triphosphate + AMP (R11319, EC 2.7.4.3). Catalysed by adenylate kinase: SAS2120.
  Thiamine => 4-Amino-5-hydroxymethyl-2-methylpyrimidine + 5-(2-Hydroxyethyl)-4-methylthiazole. Thiamine + H2O <=> 4-Amino-5-hydroxymethyl-2-methylpyrimidine + 5-(2-Hydroxyethyl)-4-methylthiazole + H+ (R02133, EC 3.5.99.2). Catalysed by thiaminase (transcriptional activator TenA): SAS1998.
  4-Amino-5-aminomethyl-2-methylpyrimidine => 4-Amino-5-hydroxymethyl-2-methylpyrimidine. 4-Amino-5-aminomethyl-2-methylpyrimidine + H2O <=> 4-Amino-5-hydroxymethyl-2-methylpyrimidine + Ammonia (R09993, EC 3.5.99.2). Catalysed by thiaminase (transcriptional activator TenA): SAS1998.
  [Enzyme]-cysteine + L-Cysteine => [Enzyme]-S-sulfanylcysteine. [Enzyme]-cysteine + L-Cysteine <=> [Enzyme]-S-sulfanylcysteine + L-Alanine (R07460, EC 2.8.1.7). Catalysed by cysteine desulfurase: SAS1558, SAS1643.

[Modules complete in this genome]
  Thiamine salvage pathway, HMP/HET => TMP (M00899)
